A KEGG organism pathway
Organism: Staphylococcus taiwanensis (Prokaryotes > Bacteria > Bacilli > Staphylococcus)
Derived from the reference map by orthology, which does not show that the pathway is active here.

## Reaction sequence 1
1) ADP => dADP. dADP + Thioredoxin disulfide + H2O <=> Thioredoxin + ADP (R02017, EC 1.17.4.1). Catalysed by ribonucleoside-diphosphate reductase alpha chain: nrdE (HYI43_10010); ribonucleoside-diphosphate reductase beta chain: nrdF (HYI43_10005).
2) dADP <=> dATP. ATP + dADP <=> ADP + dATP (R01137, EC 2.7.4.6). Catalysed by nucleoside-diphosphate kinase: ndk (HYI43_06715).
3) New starting compound: GDP => dGDP. dGDP + Thioredoxin disulfide + H2O <=> GDP + Thioredoxin (R02019, EC 1.17.4.1). Catalysed by ribonucleoside-diphosphate reductase alpha chain: nrdE; ribonucleoside-diphosphate reductase beta chain: nrdF.
4) dGDP <=> dGTP. ATP + dGDP <=> ADP + dGTP (R01857, EC 2.7.4.6). Catalysed by nucleoside-diphosphate kinase: ndk.
5) New starting compound: CDP => dCDP. dCDP + Thioredoxin disulfide + H2O <=> Thioredoxin + CDP (R02024, EC 1.17.4.1). Catalysed by ribonucleoside-diphosphate reductase alpha chain: nrdE; ribonucleoside-diphosphate reductase beta chain: nrdF.
6) dCDP <=> dCTP. ATP + dCDP <=> ADP + dCTP (R02326, EC 2.7.4.6). Catalysed by nucleoside-diphosphate kinase: ndk.
7) New starting compound: UDP <=> dUDP. dUDP + Thioredoxin disulfide + H2O <=> Thioredoxin + UDP (R02018, EC 1.17.4.1). Catalysed by ribonucleoside-diphosphate reductase alpha chain: nrdE; ribonucleoside-diphosphate reductase beta chain: nrdF.
8) dUDP <=> dUTP. ATP + dUDP <=> ADP + dUTP (R02331, EC 2.7.4.6). Catalysed by nucleoside-diphosphate kinase: ndk.

## Reaction sequence 2
1) UMP <=> UDP. ATP + UMP <=> ADP + UDP (R00158, EC 2.7.4.22). Catalysed by uridylate kinase: HYI43_07680.
2) UDP <=> UTP. ATP + UDP <=> ADP + UTP (R00156, EC 2.7.4.6). Catalysed by nucleoside-diphosphate kinase: ndk.
3) UTP => CTP. ATP + UTP + Ammonia <=> ADP + Orthophosphate + CTP (R00571, EC 6.3.4.2). Catalysed by CTP synthase: HYI43_04315. Alternatively: ATP + UTP + L-Glutamine + H2O <=> ADP + Orthophosphate + CTP + L-Glutamate (R00573, EC 6.3.4.2). Catalysed by CTP synthase: HYI43_04315.
4) CTP <=> CDP. ATP + CDP <=> ADP + CTP (R00570, EC 2.7.4.6). Catalysed by nucleoside-diphosphate kinase: ndk.

## Reaction sequence 3
1) IMP => N6-(1,2-Dicarboxyethyl)-AMP. GTP + IMP + L-Aspartate <=> GDP + Orthophosphate + N6-(1,2-Dicarboxyethyl)-AMP (R01135, EC 6.3.4.4). Catalysed by adenylosuccinate synthase: HYI43_00080.
2) N6-(1,2-Dicarboxyethyl)-AMP => AMP. N6-(1,2-Dicarboxyethyl)-AMP <=> Fumarate + AMP (R01083, EC 4.3.2.2). Catalysed by adenylosuccinate lyase: purB (HYI43_04915).
3) AMP <=> ADP. ATP + AMP <=> 2 ADP (R00127, EC 2.7.4.3). Catalysed by adenylate kinase: HYI43_03895.
4) ADP <=> ATP. ATP + NDP <=> ADP + Nucleoside triphosphate (R00331, EC 2.7.4.6). Catalysed by nucleoside-diphosphate kinase: ndk.

## Reaction sequence 4 (genes listed for only part of it)
1) UDP <=> dUDP. Reaction R02018 (nrdE, nrdF), as in step 7 of reaction sequence 1.
2) dUDP <=> dUTP. Reaction R02331 (ndk), as in step 8 of reaction sequence 1.
3) dUTP => dUMP. Reaction R02100. No gene is listed for this step.
4) dUMP => dTMP. dUMP + 5,10-Methylenetetrahydrofolate <=> Dihydrofolate + dTMP (R02101, EC 2.1.1.45). Catalysed by thymidylate synthase: HYI43_06885.
5) dTMP => dTDP. ATP + dTMP <=> ADP + dTDP (R02094, EC 2.7.4.9). Catalysed by dTMP kinase: HYI43_11575.
6) dTDP <=> dTTP. ATP + dTDP <=> ADP + dTTP (R02093, EC 2.7.4.6). Catalysed by nucleoside-diphosphate kinase: ndk.

## Reaction sequence 5 (genes listed for only part of it)
1) IMP => Xanthosine 5'-phosphate. IMP + NAD+ + H2O <=> Xanthosine 5'-phosphate + NADH + H+ (R01130, EC 1.1.1.205). Catalysed by IMP dehydrogenase: guaB (HYI43_11790).
2) Xanthosine 5'-phosphate => GMP. Reaction R01230 or R01231. No gene is listed for this step.
3) GMP <=> GDP. ATP + GMP <=> ADP + GDP (R00332, EC 2.7.4.8). Catalysed by guanylate kinase: gmk (HYI43_07925).
4) GDP <=> GTP. ATP + GDP <=> ADP + GTP (R00330, EC 2.7.4.6). Catalysed by nucleoside-diphosphate kinase: ndk.

## Further reactions
- Adenosine => Inosine. Adenosine + H2O <=> Inosine + Ammonia (R01560, EC 3.5.4.4). Catalysed by purine-nucleoside/S-methyl-5'-thioadenosine phosphorylase / adenosine deaminase: pgeF (HYI43_08045).
- Inosine <=> Hypoxanthine. Inosine + Orthophosphate <=> Hypoxanthine + alpha-D-Ribose 1-phosphate (R01863, EC 2.4.2.1). Catalysed by purine-nucleoside phosphorylase: deoD (HYI43_04255); purine-nucleoside/S-methyl-5'-thioadenosine phosphorylase / adenosine deaminase: pgeF.
- Guanosine <=> Guanine. Guanosine + Orthophosphate <=> Guanine + alpha-D-Ribose 1-phosphate (R02147, EC 2.4.2.1). Catalysed by purine-nucleoside phosphorylase: deoD; purine-nucleoside/S-methyl-5'-thioadenosine phosphorylase / adenosine deaminase: pgeF.
- Adenine <=> AMP. AMP + Diphosphate <=> Adenine + 5-Phospho-alpha-D-ribose 1-diphosphate (R00190, EC 2.4.2.7). Catalysed by adenine phosphoribosyltransferase: HYI43_05950.
- Hypoxanthine => IMP. IMP + Diphosphate <=> Hypoxanthine + 5-Phospho-alpha-D-ribose 1-diphosphate (R01132, EC 2.4.2.8). Catalysed by hypoxanthine phosphoribosyltransferase: hpt (HYI43_11435).
- GMP => IMP. IMP + Ammonia + NADP+ <=> GMP + NADPH + H+ (R01134, EC 1.7.1.7). Catalysed by GMP reductase: guaC (HYI43_07300).
- Deoxyguanosine => dGMP. ATP + Deoxyguanosine <=> ADP + dGMP (R01967, EC 2.7.1.113). Catalysed by deoxyguanosine kinase: HYI43_10940.
- Deoxyguanosine <=> Guanine. Deoxyguanosine + Orthophosphate <=> Guanine + 2-Deoxy-D-ribose 1-phosphate (R01969, EC 2.4.2.1). Catalysed by purine-nucleoside phosphorylase: deoD.
- Guanine => GMP. GMP + Diphosphate <=> Guanine + 5-Phospho-alpha-D-ribose 1-diphosphate (R01229, EC 2.4.2.22, 2.4.2.8). Catalysed by hypoxanthine phosphoribosyltransferase: hpt; xanthine phosphoribosyltransferase: xpt (HYI43_11800).
- dGMP <=> dGDP. ATP + dGMP <=> ADP + dGDP (R02090, EC 2.7.4.8). Catalysed by guanylate kinase: gmk.
- Uracil => UMP. UMP + Diphosphate <=> Uracil + 5-Phospho-alpha-D-ribose 1-diphosphate (R00966, EC 2.4.2.9). Catalysed by uracil phosphoribosyltransferase: upp (HYI43_04390); pyrimidine operon attenuation protein / uracil phosphoribosyltransferase: pyrR (HYI43_07980).
- Uridine => UMP. ATP + Uridine <=> ADP + UMP (R00964, EC 2.7.1.48). Catalysed by uridine kinase: udk (HYI43_06075).
- Uridine => UMP. GTP + Uridine <=> GDP + UMP (R00968, EC 2.7.1.48). Catalysed by uridine kinase: udk.
- Uridine <=> Uracil. Uridine + Orthophosphate <=> Uracil + alpha-D-Ribose 1-phosphate (R01876, EC 2.4.2.2). Catalysed by pyrimidine-nucleoside phosphorylase: HYI43_04265.
- Cytidine => CMP. ATP + Cytidine <=> ADP + CMP (R00513, EC 2.7.1.48). Catalysed by uridine kinase: udk.
- CMP <=> CDP. ATP + CMP <=> ADP + CDP (R00512, EC 2.7.4.25). Catalysed by CMP/dCMP kinase: HYI43_06675.
- Cytidine => CMP. GTP + Cytidine <=> GDP + CMP (R00517, EC 2.7.1.48). Catalysed by uridine kinase: udk.
- Cytidine => Uridine. Cytidine + H2O <=> Uridine + Ammonia (R01878, EC 3.5.4.5). Catalysed by cytidine deaminase: cdd (HYI43_06265).
- Cytidine <=> Cytosine. Cytidine + Orthophosphate <=> Cytosine + alpha-D-Ribose 1-phosphate (R02296, EC 2.4.2.2). Catalysed by pyrimidine-nucleoside phosphorylase: HYI43_04265.
- dCMP => dUMP. dCMP + H2O <=> dUMP + Ammonia (R01663, EC 3.5.4.12). Catalysed by dCMP deaminase: HYI43_06165.
- dUMP => dUDP. ATP + dUMP <=> ADP + dUDP (R02098, EC 2.7.4.9). Catalysed by dTMP kinase: HYI43_11575.
- Deoxyuridine => dUMP. ATP + Deoxyuridine <=> ADP + dUMP (R02099, EC 2.7.1.21). Catalysed by thymidine kinase: HYI43_04355.
- Deoxycytidine => dCMP. ATP + Deoxycytidine <=> ADP + dCMP (R01666, EC 2.7.1.74). Catalysed by deoxyadenosine/deoxycytidine kinase: HYI43_10945.
- dCMP <=> dCDP. ATP + dCMP <=> ADP + dCDP (R01665, EC 2.7.4.25). Catalysed by CMP/dCMP kinase: HYI43_06675.
- Deoxycytidine => Deoxyuridine. Deoxycytidine + H2O <=> Deoxyuridine + Ammonia (R02485, EC 3.5.4.5). Catalysed by cytidine deaminase: cdd.
- Thymidine => dTMP. ATP + Thymidine <=> ADP + dTMP (R01567, EC 2.7.1.21). Catalysed by thymidine kinase: HYI43_04355.
- Thymidine <=> Thymine. Thymidine + Orthophosphate <=> Thymine + 2-Deoxy-D-ribose 1-phosphate (R01570, EC 2.4.2.2). Catalysed by pyrimidine-nucleoside phosphorylase: HYI43_04265.
- Adenosine <=> Adenine. Adenosine + Orthophosphate <=> Adenine + alpha-D-Ribose 1-phosphate (R01561, EC 2.4.2.1). Catalysed by purine-nucleoside phosphorylase: deoD; purine-nucleoside/S-methyl-5'-thioadenosine phosphorylase / adenosine deaminase: pgeF.
- Xanthine => Xanthosine 5'-phosphate. Xanthosine 5'-phosphate + Diphosphate <=> Xanthine + 5-Phospho-alpha-D-ribose 1-diphosphate (R02142, EC 2.4.2.22, 2.4.2.8). Catalysed by hypoxanthine phosphoribosyltransferase: hpt; xanthine phosphoribosyltransferase: xpt.
- Xanthosine <=> Xanthine. Xanthosine + Orthophosphate <=> Xanthine + alpha-D-Ribose 1-phosphate (R02297, EC 2.4.2.1). Catalysed by purine-nucleoside phosphorylase: deoD.
- XTP => Xanthosine 5'-phosphate. XTP + H2O <=> Xanthosine 5'-phosphate + Diphosphate (R02720, EC 3.6.1.66). Catalysed by XTP/dITP diphosphohydrolase: HYI43_08495.
- dIDP <=> dITP. ATP + dIDP <=> ADP + dITP (R03530, EC 2.7.4.6). Catalysed by nucleoside-diphosphate kinase: ndk.
- dITP => 2'-Deoxyinosine 5'-phosphate. dITP + H2O <=> 2'-Deoxyinosine 5'-phosphate + Diphosphate (R03531, EC 3.6.1.66). Catalysed by XTP/dITP diphosphohydrolase: HYI43_08495.
- Deoxyinosine <=> Hypoxanthine. Deoxyinosine + Orthophosphate <=> Hypoxanthine + 2-Deoxy-D-ribose 1-phosphate (R02748, EC 2.4.2.1). Catalysed by purine-nucleoside phosphorylase: deoD.
- IDP <=> ITP. ATP + IDP <=> ADP + ITP (R00722, EC 2.7.4.6). Catalysed by nucleoside-diphosphate kinase: ndk.
- dAMP <=> dADP. ATP + dAMP <=> ADP + dADP (R01547, EC 2.7.4.3). Catalysed by adenylate kinase: HYI43_03895.
- Deoxyadenosine => dAMP. ATP + Deoxyadenosine <=> ADP + dAMP (R02089, EC 2.7.1.76). Catalysed by deoxyadenosine/deoxycytidine kinase: HYI43_10945.
- Deoxyadenosine <=> Adenine. Deoxyadenosine + Orthophosphate <=> Adenine + 2-Deoxy-D-ribose 1-phosphate (R02557, EC 2.4.2.1). Catalysed by purine-nucleoside phosphorylase: deoD.

Name of this pathway: Nucleotide metabolism - Staphylococcus taiwanensis
KEGG pathway stas01232
Class: Pathway map

## Modules complete in this genome
- Adenine ribonucleotide biosynthesis, IMP => ADP,ATP (M00049)
- Pyrimidine ribonucleotide biosynthesis, UMP => UDP/UTP,CDP/CTP (M00052)
- Deoxyribonucleotide biosynthesis, ADP/GDP/CDP/UDP => dATP/dGTP/dCTP/dUTP (M00053)
